One subsystem of lane122s000600_bin.6.p (franciscozorrilla/soil_auxo), a genome-scale metabolic model of an organism or community that the file does not name: 9 reactions and 6 genes.
The model file names no subsystems; reactions are grouped by the subsystem or pathway that their identifiers have in BiGG, VMH, KEGG or MetaCyc, so a group may be only a fragment of its pathway.

1. Aspartate kinase, EC 2.7.2.4
   L-Aspartate + ATP <-> 4-Phospho-L-aspartate + ADP  (cytosol)
   Genes: NODE_197_length_2350_cov_1_878135_2

2. Aspartate-semialdehyde dehydrogenase, EC 1.2.1.11
   L-Aspartate 4-semialdehyde + NADP+ + Phosphate <-> 4-Phospho-L-aspartate + H+ + NADPH  (cytosol)

3. L-allo-threonine dehydrogenase, EC 1.1.1.381
   L-Allo-threonine + NADP+ <-> L-2-Amino-3-oxobutanoate + H+ + NADPH  (cytosol)
   Genes: NODE_141_length_2660_cov_1_488966_5 or NODE_80_length_3513_cov_1_723807_2

4. Homoserine dehydrogenase (NADPH), EC 1.1.1.3
   L-Homoserine + NADP+ <-> L-Aspartate 4-semialdehyde + H+ + NADPH  (cytosol)
   Genes: NODE_11_length_5978_cov_1_602440_2

5. Dihydrodipicolinate synthase
   L-Aspartate 4-semialdehyde + Pyruvate -> 2,3-Dihydrodipicolinate + 2 H2O + H+  (cytosol)

6. Homoserine kinase, EC 2.7.1.39
   ATP + L-Homoserine -> ADP + H+ + O-Phospho-L-homoserine  (cytosol)
   Genes: NODE_124_length_2841_cov_1_896889_1

7. Threonine synthase, EC 4.2.3.1
   H2O + O-Phospho-L-homoserine -> Phosphate + L-Threonine  (cytosol)
   Genes: NODE_116_length_2967_cov_1_779239_3

8. L-allo-Threonine Aldolase
   L-Allo-threonine -> Acetaldehyde + Glycine  (cytosol)

9. Diaminopimelate epimerase, EC 5.1.1.7
   LL-2,6-Diaminoheptanedioate <-> Meso-2,6-Diaminoheptanedioate  (cytosol)

Genes: NODE_197_length_2350_cov_1_878135_2, NODE_141_length_2660_cov_1_488966_5, NODE_80_length_3513_cov_1_723807_2, NODE_11_length_5978_cov_1_602440_2, NODE_124_length_2841_cov_1_896889_1, NODE_116_length_2967_cov_1_779239_3

Subsystem: Threonine and Lysine Metabolism